One subsystem of Path2Models BMID000000141300, a genome-scale metabolic model of Cronobacter sakazakii (strain ATCC BAA-894): 1 reaction and 2 genes.
The model assigns no subsystems; reactions are grouped by the KEGG pathway of their KEGG reaction, so a group may be only a fragment of its pathway. Arrows are two-way because the pipeline did not curate directions.

- sedoheptulose 7-phosphate(2-) + 1-deoxy-1-imino-D-erythrose 4-phosphate <=> 3-amino-3-deoxy-D-fructose 6-phosphate + D-ribose 5-phosphate in the intracellular. sedoheptulose-7-phosphate:D-glyceraldehyde-3-phosphate glycolaldehydetransferase (EC 2.2.1.-, 2.2.1.1), encoded by ESA_00406 or ESA_00788.

Genes: ESA_00406, ESA_00788

Subsystem: Biosynthesis of ansamycins